A KEGG organism pathway
Organism: Listeria monocytogenes WSLC1042 (serotype 4b) (Prokaryotes > Bacteria > Bacilli > Listeria)
The steps and any description are KEGG's general ones. This genome's genes are matched to them by orthology.

Reaction sequence 1
(1) L-Aspartate => Iminoaspartate. L-Aspartate + Oxygen <=> Iminoaspartate + Hydrogen peroxide (R00481, EC 1.4.3.16). Catalysed by L-aspartate oxidase: AX24_07890.
(2) Iminoaspartate => Quinolinate. Quinolinate + 2 H2O + Orthophosphate <=> Iminoaspartate + Glycerone phosphate (R04292, EC 2.5.1.72). Catalysed by quinolinate synthase: AX24_07900.
(3) Quinolinate => Nicotinate D-ribonucleotide. Nicotinate D-ribonucleotide + Diphosphate + CO2 <=> Quinolinate + 5-Phospho-alpha-D-ribose 1-diphosphate (R03348, EC 2.4.2.19). Catalysed by nicotinate-nucleotide pyrophosphorylase (carboxylating): AX24_07895.
(4) Nicotinate D-ribonucleotide <=> Deamino-NAD+. ATP + Nicotinate D-ribonucleotide <=> Diphosphate + Deamino-NAD+ (R03005, EC 2.7.7.18). Catalysed by nicotinate-nucleotide adenylyltransferase: AX24_04935.
(5) Deamino-NAD+ => NAD+. ATP + Deamino-NAD+ + Ammonia <=> AMP + Diphosphate + NAD+ (R00189, EC 6.3.1.5). Catalysed by NAD+ synthase: nadE (AX24_02855).

Further reactions
Succinate semialdehyde => Succinate. Succinate semialdehyde + NAD+ + H2O <=> Succinate + NADH + H+ (R00713, EC 1.2.1.16). Catalysed by succinate-semialdehyde dehydrogenase / glutarate-semialdehyde dehydrogenase: gabD (AX24_01945).
Succinate semialdehyde => Succinate. Succinate semialdehyde + NADP+ + H2O <=> Succinate + NADPH + H+ (R00714, EC 1.2.1.16, 1.2.1.79). Catalysed by succinate-semialdehyde dehydrogenase / glutarate-semialdehyde dehydrogenase: gabD.
Nicotinate D-ribonucleotide <=> Nicotinate. Nicotinate D-ribonucleotide + Diphosphate + ADP + Orthophosphate <=> Nicotinate + 5-Phospho-alpha-D-ribose 1-diphosphate + ATP + H2O + H+ (R01724, EC 6.3.4.21). Catalysed by nicotinate phosphoribosyltransferase: AX24_02850.
Nicotinate D-ribonucleotide => Nicotinate D-ribonucleoside. Nicotinate D-ribonucleotide + H2O <=> Nicotinate D-ribonucleoside + Orthophosphate (R03346, EC 3.1.3.5). Catalysed by 5'-nucleotidase: AX24_13265.
Nicotinate D-ribonucleoside <=> Nicotinate. Nicotinate D-ribonucleoside + Orthophosphate <=> Nicotinate + alpha-D-Ribose 1-phosphate + H+ (R02295, EC 2.4.2.1). Catalysed by purine-nucleoside phosphorylase: AX24_07550; purine-nucleoside phosphorylase: AX24_07045.
Nicotinamide => Nicotinate. Nicotinamide + H2O <=> Nicotinate + Ammonia (R01268, EC 3.5.1.19). Catalysed by nicotinamidase/pyrazinamidase: AX24_10825.
Nicotinamide D-ribonucleotide <=> NAD+. ATP + Nicotinamide D-ribonucleotide <=> Diphosphate + NAD+ (R00137, EC 2.7.7.18). Catalysed by nicotinate-nucleotide adenylyltransferase: AX24_04935.
NAD+ => NADP+. ATP + NAD+ <=> ADP + NADP+ (R00104, EC 2.7.1.23). Catalysed by NAD+ kinase: ppnK (AX24_02220), ppnK (AX24_05460).
NAD+ => Nicotinamide. NAD+ + Histone N6-acetyl-L-lysine + H2O <=> Nicotinamide + Histone-L-lysine + O-Acetyl-ADP-ribose + H+ (R10633, EC 2.3.1.286). Catalysed by NAD-dependent protein deacetylase/lipoamidase: AX24_11830.
NAD+ => Nicotinamide. NAD+ + Protein N6-acetyl-L-lysine + H2O <=> Nicotinamide + Protein lysine + O-Acetyl-ADP-ribose + H+ (R10634, EC 2.3.1.286). Catalysed by NAD-dependent protein deacetylase/lipoamidase: AX24_11830.
Nicotinamide D-ribonucleotide => Nicotinamide-beta-riboside. Nicotinamide D-ribonucleotide + H2O <=> Nicotinamide-beta-riboside + Orthophosphate (R02323, EC 3.1.3.5). Catalysed by 5'-nucleotidase: AX24_13265.
Nicotinamide-beta-riboside <=> Nicotinamide. Nicotinamide-beta-riboside + Orthophosphate <=> Nicotinamide + alpha-D-Ribose 1-phosphate (R02294, EC 2.4.2.1). Catalysed by purine-nucleoside phosphorylase: AX24_07550; purine-nucleoside phosphorylase: AX24_07045.

Name of this pathway: Nicotinate and nicotinamide metabolism - Listeria monocytogenes WSLC1042 (serotype 4b)
KEGG pathway lmox00760
Class: Metabolism > Metabolism of cofactors and vitamins

Modules complete in this genome
NAD biosynthesis, aspartate => quinolinate => NAD (M00115)
